Glucosinolate biosynthesis in Lactobacillus fermentum (strain NBRC 3956 / LMG 18251)
Subsystem of Path2Models BMID000000140872, a genome-scale metabolic model of Lactobacillus fermentum (strain NBRC 3956 / LMG 18251). It holds 3 reactions and 4 genes.
The model assigns no subsystems; reactions are grouped by the KEGG pathway of their KEGG reaction, so a group may be only a fragment of its pathway. Arrows are two-way because the pipeline did not curate directions.

1. L-Valine:2-oxoglutarate aminotransferase, EC 2.6.1.42, 2.6.1.6
   3-methyl-2-oxobutanoate + L-glutamate <-> L-valine zwitterion + 2-oxoglutarate  (intracellular)
   Genes: LAF_0347 or LAF_0922 or MetaCyc_GJ2S_367_MONOMER or MetaCyc_GJ2S_967_MONOMER

2. L-Isoleucine:2-oxoglutarate aminotransferase, EC 2.6.1.42, 2.6.1.67
   2-oxoglutarate + L-isoleucine zwitterion <-> (S)-3-methyl-2-oxovalerate + L-glutamate  (intracellular)
   Genes: LAF_0347 or LAF_0922 or MetaCyc_GJ2S_367_MONOMER or MetaCyc_GJ2S_967_MONOMER

3. L-Leucine:2-oxoglutarate aminotransferase, EC 2.6.1.42, 2.6.1.6, 2.6.1.67
   4-methyl-2-oxopentanoate + L-glutamate <-> L-leucine zwitterion + 2-oxoglutarate  (intracellular)
   Genes: LAF_0347 or LAF_0922 or MetaCyc_GJ2S_367_MONOMER or MetaCyc_GJ2S_967_MONOMER

Genes: LAF_0347, LAF_0922, MetaCyc_GJ2S_367_MONOMER, MetaCyc_GJ2S_967_MONOMER